Valine, leucine and isoleucine biosynthesis - Alteromonas australica DE170
KEGG pathway aaus00290
Organism: Alteromonas australica DE170 (Prokaryotes > Bacteria > other Gammaproteobacteria > Alteromonas)
Projected from a reference pathway through KEGG orthologs, so not all of it need apply to this organism.
Class: Metabolism > Amino acid metabolism

Leucine biosynthesis, 2-oxoisovalerate => 2-oxoisocaproate (module M00432, complete in this genome):
Step 1: 3-Methyl-2-oxobutanoic acid + Acetyl-CoA => alpha-Isopropylmalate. alpha-Isopropylmalate + CoA <=> Acetyl-CoA + 3-Methyl-2-oxobutanoic acid + H2O (R01213, EC 2.3.3.13). Catalysed by 2-isopropylmalate synthase: EP12_04510.
Step 2: alpha-Isopropylmalate <=> (2R,3S)-3-Isopropylmalate. alpha-Isopropylmalate <=> 2-Isopropylmaleate + H2O (R03968, EC 4.2.1.33). Catalysed by 3-isopropylmalate/(R)-2-methylmalate dehydratase large subunit: EP12_04500; 3-isopropylmalate/(R)-2-methylmalate dehydratase small subunit: leuD (EP12_04495). Then: (2R,3S)-3-Isopropylmalate <=> 2-Isopropylmaleate + H2O (R04001, EC 4.2.1.33). Catalysed by 3-isopropylmalate/(R)-2-methylmalate dehydratase large subunit: EP12_04500; 3-isopropylmalate/(R)-2-methylmalate dehydratase small subunit: leuD.
Step 3: (2R,3S)-3-Isopropylmalate => 4-Methyl-2-oxopentanoate. (2R,3S)-3-Isopropylmalate + NAD+ <=> (2S)-2-Isopropyl-3-oxosuccinate + NADH + H+ (R04426, EC 1.1.1.85). Catalysed by 3-isopropylmalate dehydrogenase: EP12_04505. Then: 4-Methyl-2-oxopentanoate + CO2 <=> (2S)-2-Isopropyl-3-oxosuccinate (R01652). Non-enzymatic.

Isoleucine biosynthesis, pyruvate => 2-oxobutanoate (module M00535, partly present):
Step 1: Pyruvate => (R)-2-Methylmalate. Reaction R07399. No gene is listed for this step.
Step 2: (R)-2-Methylmalate => 2-Methylmaleate. (R)-2-Methylmalate <=> 2-Methylmaleate + H2O (R03896, EC 4.2.1.35). Catalysed by 3-isopropylmalate/(R)-2-methylmalate dehydratase large subunit: EP12_04500; 3-isopropylmalate/(R)-2-methylmalate dehydratase small subunit: leuD.
Step 3: 2-Methylmaleate => D-erythro-3-Methylmalate. 2-Methylmaleate + H2O <=> D-erythro-3-Methylmalate (R03898, EC 4.2.1.35). Catalysed by 3-isopropylmalate/(R)-2-methylmalate dehydratase large subunit: EP12_04500; 3-isopropylmalate/(R)-2-methylmalate dehydratase small subunit: leuD.
Step 4: D-erythro-3-Methylmalate => 2-Oxobutanoate. 2-Oxobutanoate + CO2 + NADH + H+ <=> D-erythro-3-Methylmalate + NAD+ (R00994, EC 1.1.1.85). Catalysed by 3-isopropylmalate dehydrogenase: EP12_04505.

Isoleucine biosynthesis, threonine => 2-oxobutanoate => isoleucine (module M00570, partly present):
Step 1: L-Threonine => 2-Oxobutanoate. L-Threonine <=> 2-Oxobutanoate + Ammonia (R00996, EC 4.3.1.19). Catalysed by threonine dehydratase: EP12_19665.
Step 2: 2-Oxobutanoate => (S)-2-Aceto-2-hydroxybutanoate. Pyruvate + 2-Oxobutanoate <=> (S)-2-Aceto-2-hydroxybutanoate + CO2 (R08648, EC 2.2.1.6). Catalysed by acetolactate synthase I/II/III large subunit: EP12_02595; acetolactate synthase I/III small subunit: ilvH (EP12_02600).
Step 3: (S)-2-Aceto-2-hydroxybutanoate <=> (R)-3-Hydroxy-3-methyl-2-oxopentanoate. Reaction R05069. No gene is listed for this step.
Step 4: (R)-3-Hydroxy-3-methyl-2-oxopentanoate <=> (R)-2,3-Dihydroxy-3-methylpentanoate. Reaction R05068. No gene is listed for this step.
Step 5: (R)-2,3-Dihydroxy-3-methylpentanoate => (S)-3-Methyl-2-oxopentanoic acid. Reaction R05070. No gene is listed for this step.
Step 6: (S)-3-Methyl-2-oxopentanoic acid => L-Isoleucine. L-Isoleucine + 2-Oxoglutarate <=> (S)-3-Methyl-2-oxopentanoic acid + L-Glutamate (R02199, EC 2.6.1.42). Catalysed by branched-chain amino acid aminotransferase: EP12_18895.

Further reactions:
- Pyruvate => (S)-2-Acetolactate. (S)-2-Acetolactate + CO2 <=> 2 Pyruvate (R00226, EC 2.2.1.6). Catalysed by acetolactate synthase I/II/III large subunit: EP12_02595; acetolactate synthase I/III small subunit: ilvH.
- 3-Methyl-2-oxobutanoic acid => L-Valine. L-Valine + 2-Oxoglutarate <=> 3-Methyl-2-oxobutanoic acid + L-Glutamate (R01214, EC 2.6.1.42). Catalysed by branched-chain amino acid aminotransferase: EP12_18895.
- 3-Methyl-2-oxobutanoic acid => L-Valine. L-Valine + H2O + NAD+ <=> 3-Methyl-2-oxobutanoic acid + Ammonia + NADH + H+ (R01434, EC 1.4.1.9). Catalysed by leucine dehydrogenase: EP12_05585.
- (S)-3-Methyl-2-oxopentanoic acid => L-Isoleucine. L-Isoleucine + NAD+ + H2O <=> (S)-3-Methyl-2-oxopentanoic acid + Ammonia + NADH + H+ (R02196, EC 1.4.1.9). Catalysed by leucine dehydrogenase: EP12_05585.
- L-Leucine <=> 4-Methyl-2-oxopentanoate. L-Leucine + H2O + NAD+ <=> 4-Methyl-2-oxopentanoate + Ammonia + NADH + H+ (R01088, EC 1.4.1.9). Catalysed by leucine dehydrogenase: EP12_05585.
- L-Leucine <=> 4-Methyl-2-oxopentanoate. L-Leucine + 2-Oxoglutarate <=> 4-Methyl-2-oxopentanoate + L-Glutamate (R01090, EC 2.6.1.42). Catalysed by branched-chain amino acid aminotransferase: EP12_18895.

Modules complete in this genome:
- Leucine biosynthesis, 2-oxoisovalerate => 2-oxoisocaproate (M00432)
